One subsystem of Path2Models BMID000000141838, a genome-scale metabolic model of Geodermatophilus obscurus (strain ATCC 25078 / DSM 43160 / JCM 3152 / G-20): 27 reactions and 54 genes.
The model assigns no subsystems; reactions are grouped by the KEGG pathway of their KEGG reaction, so a group may be only a fragment of its pathway. Arrows are two-way because the pipeline did not curate directions.

reaction | equation | compartment | EC | gene rule | PMID
L-phenylalanine carboxy-lyase (phenylethylamine-forming) | H(+) + L-phenylalanine <=> CO(2) + phenylethylamine | intracellular | 4.1.1.28, 4.1.1.53 | Gobs_3209 | -
Phenylpyruvate:oxygen oxidoreductase (hydroxylating,decarboxylating) | CO(2) + (2-hydroxyphenyl)acetate <=> keto-phenylpyruvate + dioxygen | intracellular | 1.13.11.27 | Gobs_1926 or MetaCyc_GI00_1954_MONOMER | -
(2E)-3-(3-hydroxyphenyl)prop-2-enoate,NADH:oxygen oxidoreductase (2-hydroxylating) | H(+) + NADH(2-) + 3-coumarate + dioxygen <=> 2,3-dihydroxy-trans-cinnamate + H2O + NAD(+) | intracellular | 1.14.13.127 | Gobs_1919 or Gobs_4947 | -
trans-cinnamate,NADH:oxygen oxidoreductase (2,3-hydroxylating) | H(+) + NADH(2-) + dioxygen + (2E)-3-phenylprop-2-enoate <=> (2E)-3-(cis-5,6-dihydroxycyclohexa-1,3-dien-1-yl)prop-2-enoate + NAD(+) | intracellular | 1.14.12.19 | Gobs_2066 | -
3-(3-hydroxyphenyl)propanoate,NADH:oxygen oxidoreductase (2-hydroxylating) | H2O + NAD(+) + 3-(2,3-dihydroxyphenyl)propanoate <=> H(+) + NADH(2-) + 3-(3-hydroxyphenyl)propanoate + dioxygen | intracellular | 1.14.13.127 | Gobs_1919 or Gobs_4947 | -
3-phenylpropanoate,NADH:oxygen oxidoreductase (2,3-hydroxylating) | H(+) + NADH(2-) + 3-phenylpropionate + dioxygen <=> 3-(cis-5,6-dihydroxycyclohexa-1,3-dienyl)propanoate + NAD(+) | intracellular | 1.14.12.19 | Gobs_2066 | -
(S)-3-hydroxyacyl-CoA:NAD+ oxidoreductase | H(+) + NADH(2-) + 3-oxoadipyl-CoA(5-) <=> 3-hydroxyadipyl-CoA + NAD(+) | intracellular | 1.1.1.157, 1.1.1.35 | Gobs_1912 or Gobs_4119 | -
(3S)-3-hydroxyacyl-CoA hydro-lyase | H2O + 2,3-didehydroadipoyl-CoA <=> 3-hydroxyadipyl-CoA | intracellular | 4.2.1.17 | Gobs_1739 or Gobs_2232 or Gobs_3773 | -
L-phenylalanine:NAD+ oxidoreductase (deaminating) | H2O + NAD(+) + L-phenylalanine <=> H(+) + NADH(2-) + NH4(+) + keto-phenylpyruvate | intracellular | 1.4.1.20, 1.4.1.9 | Gobs_0538 or Gobs_3241 or Gobs_4408 | -
Phenylacetaldehyde:NAD+ oxidoreductase | H2O + phenylacetaldehyde + NAD(+) <=> 2 H(+) + NADH(2-) + phenylacetate | intracellular | 1.2.1.39, 1.2.1.5 | MetaCyc_GI00_1943_MONOMER | -
acetaldehyde:NAD+ oxidoreductase (CoA-acetylating) | H(+) + NADH(2-) + acetyl-CoA(4-) <=> CoA + acetaldehyde + NAD(+) | intracellular | 1.2.1.10 | MetaCyc_GI00_1748_MONOMER or MetaCyc_GI00_1749_MONOMER or MetaCyc_GI00_1943_MONOMER or MetaCyc_GI00_1967_MONOMER or MetaCyc_GI00_2220_MONOMER or MetaCyc_GI00_2244_MONOMER or MetaCyc_GI00_2423_MONOMER or MetaCyc_GI00_2857_MONOMER or MetaCyc_GI00_3660_MONOMER or MetaCyc_GI00_3882_MONOMER or MetaCyc_GI00_4244_MONOMER or MetaCyc_GI00_4444_MONOMER | -
Phenylethylalcohol:NAD+ oxidoreductase | H(+) + NADH(2-) + phenylacetaldehyde <=> 2-phenylethanol + NAD(+) | intracellular | 1.1.1.1, 1.1.1.90 | MetaCyc_GI00_2543_MONOMER | -
Phenylacetate:CoA ligase | diphosphate(3-) + AMP + phenylacetyl-CoA(4-) <=> CoA + ATP + phenylacetate | intracellular | 6.2.1.-, 6.2.1.30 | Gobs_1908 or MetaCyc_GI00_1936_MONOMER | -
2-phenylacetamide amidohydrolase | H(+) + H2O + 2-phenylacetamide <=> H(+) + NH4(+) + phenylacetate | intracellular | 3.5.1.4 | Gobs_0303 or Gobs_1543 or Gobs_2037 or Gobs_4989 | -
Phenethylamine:oxygen oxidoreductase (deaminating) | H2O + dioxygen + phenylethylamine <=> NH4(+) + hydrogen peroxide + phenylacetaldehyde | intracellular | 1.4.3.21, 1.4.3.22, 1.4.3.4, 1.4.3.6 | Gobs_1742 or Gobs_1923 or MetaCyc_GI00_1770_MONOMER or MetaCyc_GI00_1951_MONOMER | -
L-Phenylalanine:oxygen oxidoreductase (deaminating) | H2O + dioxygen + L-phenylalanine <=> NH4(+) + keto-phenylpyruvate + hydrogen peroxide | intracellular | 1.4.3.2 | Gobs_0538 or Gobs_3241 or Gobs_4408 | -
L-Phenylalanine:2-oxoglutarate aminotransferase | 2-oxoglutarate + L-phenylalanine <=> keto-phenylpyruvate + L-glutamate | intracellular | 2.6.1.1, 2.6.1.24, 2.6.1.42, 2.6.1.5, 2.6.1.57, 2.6.1.58, 2.6.1.60, 2.6.1.7, 2.6.1.9 | Gobs_0538 or Gobs_3241 or Gobs_4408 | -
L-phenylalanine:pyruvate aminotransferase | pyruvate + L-phenylalanine <=> keto-phenylpyruvate + L-alanine zwitterion | intracellular | 2.6.1.58 | Gobs_0538 or Gobs_3241 or Gobs_4408 | -
R09840 | H2O + phenylacetyl-CoA(4-) <=> H(+) + CoA + phenylacetate | intracellular | 3.1.2.- | Gobs_0467 | -
phenylacetyl-CoA:oxygen oxidoreductase (1,2-epoxidizing) | H2O + 2-(1,2-epoxy-1,2-dihydrophenyl)acetyl-CoA + NADP(+) <=> H(+) + dioxygen + phenylacetyl-CoA(4-) + NADPH | intracellular | 1.14.13.149 | Gobs_1903 or Gobs_1904 or Gobs_1905 or Gobs_1906 or Gobs_1907 or MetaCyc_GI00_1931_MONOMER | -
N-Benzoylglycine amidohydrolase | benzoate + glycine <=> N-benzoylglycine + H2O | intracellular | 3.5.1.32 | Gobs_3506 or MetaCyc_GI00_3547_MONOMER | -
2-(1,2-epoxy-1,2-dihydrophenyl)acetyl-CoA isomerase | oxepin-CoA <=> 2-(1,2-epoxy-1,2-dihydrophenyl)acetyl-CoA | intracellular | 5.3.3.18 | Gobs_0060 or Gobs_0895 or MetaCyc_GI00_63_MONOMER | -
2-oxepin-2(3H)-ylideneacetyl-CoA hydrolyase | H2O + oxepin-CoA <=> 3-oxo-5,6-dehydrosuberyl-CoA semialdehyde | intracellular | 3.7.1.16 | Gobs_1910 or MetaCyc_GI00_1938_MONOMER | -
3-oxo-5,6-dehydrosuberyl-CoA semialdehyde:NADP+ oxidoreductase | H2O + 3-oxo-5,6-dehydrosuberyl-CoA semialdehyde + NADP(+) <=> 2 H(+) + 3-oxo-5,6-dehydrosuberyl-CoA + NADPH | intracellular | 1.17.1.7 | Gobs_1910 or MetaCyc_GI00_1938_MONOMER | -
R09839 | CoA + 3-oxo-5,6-dehydrosuberyl-CoA <=> acetyl-CoA(4-) + 2,3-didehydroadipoyl-CoA | intracellular | - | Gobs_0060 or Gobs_0895 | -
Succinyl-CoA:acetyl-CoA C-acyltransferase | CoA + 3-oxoadipyl-CoA(5-) <=> acetyl-CoA(4-) + succinyl-CoA(5-) | intracellular | 2.3.1.-, 2.3.1.16, 2.3.1.174 | Gobs_0031 or Gobs_1886 | -
S-Adenosyl-L-methionine:caffeoyl-CoA 3-O-methyltransferase | H(+) + S-adenosyl-L-homocysteine + feruloyl-CoA <=> S-adenosyl-L-methionine + caffeoyl-CoA | intracellular | 2.1.1.104 | MetaCyc_GI00_477_MONOMER | -

Subsystem: Phenylalanine metabolism